curated_model_2017_09_19_13:35:42 (gulermalaria/iPfal17_curation): Folate Metabolism
Organism: an organism or community that the file does not name
4 reactions and 3 genes.
The model file names no subsystems; reactions are grouped by the subsystem or pathway that their identifiers have in BiGG, VMH, KEGG or MetaCyc, so a group may be only a fragment of its pathway.

1. alkaline phosphatase, EC 3.1.3.1
   2 Amino 4 hydroxy 6 erythro 1 2 3 trihydroxypropyl dihydropteridine triphosphate + 3 H2O -> Dihydroneopterin + 2 H + 3 Phosphate  (cytoplasm)
   Genes: PFL1260w

2. methylenetetrahydrofolate dehydrogenase (NADP+), EC 1.5.1.5
   5 10 Methylenetetrahydrofolate + NADP+ <-> 5 10 Methenyltetrahydrofolate + Nicotinamide adenine dinucleotide phosphate reduced  (cytoplasm)
   Genes: PFF1490w

3. methenyltetrahydrofolate cyclohydrolase, EC 1.5.1.15, 3.5.4.9
   H2O + 5 10 Methenyltetrahydrofolate <-> 10_Formyltetrahydrofolate + H  (cytoplasm)
   Genes: PFF1490w

4. tetrahydrofolate synthase, EC 6.3.2.17
   ATP + L_Glutamate + 5 6 7 8 Tetrahydrofolate <-> ADP + H + Phosphate + Tetrahydrofolyl Glu 2  (cytoplasm)
   Genes: PF13_0140

Genes: PFL1260w, PFF1490w, PF13_0140